One subsystem of 1121102.3 (emmamglass/ProbioticsAndWomensHealth), a genome-scale metabolic model of Campylobacter ureolyticus DSM 20703: 11 reactions and 9 genes.
The model file names no subsystems; reactions are grouped by the subsystem or pathway that their identifiers have in BiGG, VMH, KEGG or MetaCyc, so a group may be only a fragment of its pathway.
The model names genes by KEGG entries, such as cure:CUREO_1392. These are probably homologs, not this organism's own genes.

reaction | equation | compartment | EC | gene rule | PMID
Phosphoribosyladenosine Triphosphate:Pyrophosphate Phosphoribosyltransferase | ATP + PRPP => Phosphoribosyl-ATP + PPi + H+ | cytosol | 2.4.2.17 | cure:CUREO_1392 | -
Phosphoribosyl-Atp Pyrophosphatase | H2O + Phosphoribosyl-ATP => Phosphoribosyl-AMP + PPi + 2 H+ | cytosol | 3.6.1.31 | cure:CUREO_0077 | -
1-(5-phospho-D-ribosyl)-AMP 1,6-hydrolase | H2O + Phosphoribosyl-AMP <=> phosphoribosylformiminoaicar-phosphate | cytosol | 3.5.4.19 | cure:CUREO_0077 | -
1-(5-Phosphoribosyl)-5-[(5-Phosphoribosylamino)Methylideneamino]Imidazole-4-Carboxamide Ketol-Isomerase | phosphoribosylformiminoaicar-phosphate <=> phosphoribulosylformimino-AICAR-phosphate | cytosol | 5.3.1.16 | cure:CUREO_1366 | -
GLUTAMIDOTRANS-RXN | phosphoribulosylformimino-AICAR-phosphate + L-Glutamine => L-Glutamate + H+ + D-erythro-imidazol-glycerol-phosphate + AICAR | cytosol | 2.4.2.-, 4.1.3.-, 4.3.2.10 | cure:CUREO_0046 | -
5-Amino-2-oxopentanoate:2-oxoglutarate aminotransferase | L-Glutamate + imidazole acetol-phosphate <=> L-histidinol-phosphate + 2-Oxoglutarate | cytosol | 2.6.1.9 | cure:CUREO_1462 | -
HISTIDPHOS-RXN | H2O + L-histidinol-phosphate => L-Histidinol + Phosphate | cytosol | 3.1.3.15 | cpf:CPF_0801 | -
Histidinol dehydrogenase | NAD + L-Histidinol <=> NADH + H+ + L-Histidinal | cytosol | 1.1.1.23 | cure:CUREO_1152 | -
Histidinal dehydrogenase | L-Histidinal + H2O + NAD <=> L-Histidine + NADH + 2 H+ | cytosol | 1.1.1.23 | cure:CUREO_1152 | -
D-erythro-1-(Imidazol-4-yl)glycerol 3-phosphate hydro-lyase | D-erythro-imidazol-glycerol-phosphate => imidazole acetol-phosphate + H2O | cytosol | 4.2.1.19 | cure:CUREO_0928 | -
Imidazole acetaldehyde:NAD+ oxidoreductase | Imidazole acetaldehyde + H2O + NAD <=> 4-Imidazoleacetate + NADH + 2 H+ | cytosol | 1.2.1.3 | cure:CUREO_1291 | -

Subsystem: Histidine metabolism